Lactobacillus acidophilus DSM 9126 (Tjmoutinho/Lactobacillus): Transport
Organism: Lactobacillus acidophilus DSM 9126
95 reactions and 71 genes.
The model file names no subsystems; reactions are grouped by the subsystem or pathway that their identifiers have in BiGG, VMH, KEGG or MetaCyc, so a group may be only a fragment of its pathway.

1. hydrogenase (ubiquinone-8: 2 protons) (rxn10118_c), EC 1.18.99.1
   2 H+ [cytosol] + H2 [cytosol] + Ubiquinone-8 [cytosol] → 2 H+ [extracellular] + Ubiquinol-8 [cytosol]
   Genes: 1226676_._3_._peg_._1235

2. L-methionine R-oxide transport via ABC system (rxn05614_c)
   H2O [cytosol] + ATP [cytosol] + L-methionine R-oxide [extracellular] → ADP [cytosol] + Phosphate [cytosol] + H+ [cytosol] + L-methionine R-oxide [cytosol]
   Genes: (1226676_._3_._peg_._1022 or 1226676_._3_._peg_._522) and 1226676_._3_._peg_._524

3. Lead (Pb+2) ABC transporter (rxn10344_c)
   H2O [cytosol] + ATP [cytosol] + Pb [cytosol] → ADP [cytosol] + Phosphate [cytosol] + H+ [cytosol] + Pb [extracellular]
   Genes: 1226676_._3_._peg_._1561 or 1226676_._3_._peg_._177

4. glycine transport in/out via proton symport (rxn05582_c), EC 2.A.3.1.-
   Glycine [extracellular] + H+ [extracellular] ⇌ Glycine [cytosol] + H+ [cytosol]
   Genes: 1226676_._3_._peg_._112 or 1226676_._3_._peg_._1508

5. oligopeptide-transporting ATPase (rxn05542_c), EC 3.6.3.23, 3.A.1.5.-
   H2O [cytosol] + ATP [cytosol] + L-alanylglycine [extracellular] → ADP [cytosol] + Phosphate [cytosol] + H+ [cytosol] + L-alanylglycine [cytosol]
   Genes: (1226676_._3_._peg_._1762 or 1226676_._3_._peg_._939) or (1226676_._3_._peg_._1760 or 1226676_._3_._peg_._937) or (1226676_._3_._peg_._1761 or 1226676_._3_._peg_._940) or (1226676_._3_._peg_._1027 or 1226676_._3_._peg_._1281 or 1226676_._3_._peg_._1555 or 1226676_._3_._peg_._1557 or 1226676_._3_._peg_._1756 or 1226676_._3_._peg_._1757 or 1226676_._3_._peg_._858 or 1226676_._3_._peg_._935 or 1226676_._3_._peg_._936 or 1226676_._3_._peg_._979 or 1226676_._3_._peg_._980)

6. Dipeptide transport via ABC system (ala-thr) (rxn05545_c), EC 3.A.1.5.-
   H2O [cytosol] + ATP [cytosol] + ala-L-Thr-L [extracellular] → ADP [cytosol] + Phosphate [cytosol] + H+ [cytosol] + ala-L-Thr-L [cytosol]
   Genes: (1226676_._3_._peg_._1762 or 1226676_._3_._peg_._939) or (1226676_._3_._peg_._1760 or 1226676_._3_._peg_._937) or (1226676_._3_._peg_._1761 or 1226676_._3_._peg_._940) or (1226676_._3_._peg_._1027 or 1226676_._3_._peg_._1281 or 1226676_._3_._peg_._1555 or 1226676_._3_._peg_._1557 or 1226676_._3_._peg_._1756 or 1226676_._3_._peg_._1757 or 1226676_._3_._peg_._858 or 1226676_._3_._peg_._935 or 1226676_._3_._peg_._936 or 1226676_._3_._peg_._979 or 1226676_._3_._peg_._980)

7. Dipeptide transport via ABC system (ala-glu) (rxn05541_c), EC 3.A.1.5.-
   H2O [cytosol] + ATP [cytosol] + ala-L-glu-L [extracellular] → ADP [cytosol] + Phosphate [cytosol] + H+ [cytosol] + ala-L-glu-L [cytosol]
   Genes: (1226676_._3_._peg_._1762 or 1226676_._3_._peg_._939) or (1226676_._3_._peg_._1760 or 1226676_._3_._peg_._937) or (1226676_._3_._peg_._1761 or 1226676_._3_._peg_._940) or (1226676_._3_._peg_._1027 or 1226676_._3_._peg_._1281 or 1226676_._3_._peg_._1555 or 1226676_._3_._peg_._1557 or 1226676_._3_._peg_._1756 or 1226676_._3_._peg_._1757 or 1226676_._3_._peg_._858 or 1226676_._3_._peg_._935 or 1226676_._3_._peg_._936 or 1226676_._3_._peg_._979 or 1226676_._3_._peg_._980)

8. salicin transport via PEP:Pyr PTS (rxn05647_c)
   Phosphoenolpyruvate [cytosol] + Salicin [extracellular] ⇌ Pyruvate [cytosol] + Salicin-6P [cytosol]
   Genes: (1226676_._3_._peg_._1100 or 1226676_._3_._peg_._1192 or 1226676_._3_._peg_._1323 or 1226676_._3_._peg_._350) and (1226676_._3_._peg_._1100 or 1226676_._3_._peg_._1192 or 1226676_._3_._peg_._1323 or 1226676_._3_._peg_._350) and (1226676_._3_._peg_._1100 or 1226676_._3_._peg_._1192 or 1226676_._3_._peg_._1323 or 1226676_._3_._peg_._350) and 1226676_._3_._peg_._272

9. D-glucosamine transport via PEP:Pyr PTS (rxn05569_c)
   Phosphoenolpyruvate [cytosol] + GLUM [extracellular] ⇌ Pyruvate [cytosol] + D-Glucosamine phosphate [cytosol]
   Genes: 1226676_._3_._peg_._272

10. D-fructose transport via PEP:Pyr PTS (rxn05560_c)
   Phosphoenolpyruvate [cytosol] + D-Fructose [extracellular] ⇌ Pyruvate [cytosol] + D-fructose-1-phosphate [cytosol]
   Genes: 1226676_._3_._peg_._1389 and 1226676_._3_._peg_._1389 and 1226676_._3_._peg_._1389 and 1226676_._3_._peg_._272

11. mannitol transport via PEP:Pyr PTS (rxn05617_c)
   Phosphoenolpyruvate [cytosol] + D-Mannitol [extracellular] ⇌ Pyruvate [cytosol] + D-mannitol-1-phosphate [cytosol]
   Genes: 1226676_._3_._peg_._272

12. maltose transport via PEP:Pyr PTS (rxn05607_c)
   Phosphoenolpyruvate [cytosol] + Maltose [extracellular] ⇌ Pyruvate [cytosol] + maltose-6-phosphate [cytosol]
   Genes: 1226676_._3_._peg_._272

13. sucrose transport via PEP:Pyr PTS (rxn05655_c)
   Phosphoenolpyruvate [cytosol] + Sucrose [extracellular] ⇌ Pyruvate [cytosol] + 6-Phosphosucrose [cytosol]
   Genes: (1226676_._3_._peg_._58 or 1226676_._3_._peg_._639) and (1226676_._3_._peg_._58 or 1226676_._3_._peg_._639) and 1226676_._3_._peg_._272

14. Galactitol transport via PEP:Pyr PTS (rxn05567_c)
   Phosphoenolpyruvate [cytosol] + Dulcose [extracellular] ⇌ Pyruvate [cytosol] + Galactitol 1-phosphate [cytosol]
   Genes: 1226676_._3_._peg_._272

15. N-Acetyl-D-glucosamine transport via PEP:Pyr PTS (rxn05485_c)
   Phosphoenolpyruvate [cytosol] + N-Acetyl-D-glucosamine [extracellular] ⇌ Pyruvate [cytosol] + N-Acetyl-D-glucosamine 6-phosphate [cytosol]
   Genes: 1226676_._3_._peg_._272

16. arbutin transport via PEP:Pyr PTS (rxn05501_c)
   Phosphoenolpyruvate [cytosol] + Ursin [extracellular] ⇌ Pyruvate [cytosol] + Arbutin-6P [cytosol]
   Genes: (1226676_._3_._peg_._1100 or 1226676_._3_._peg_._1192 or 1226676_._3_._peg_._1323 or 1226676_._3_._peg_._350) and (1226676_._3_._peg_._1100 or 1226676_._3_._peg_._1192 or 1226676_._3_._peg_._1323 or 1226676_._3_._peg_._350) and (1226676_._3_._peg_._1100 or 1226676_._3_._peg_._1192 or 1226676_._3_._peg_._1323 or 1226676_._3_._peg_._350) and 1226676_._3_._peg_._272

17. D-sorbitol transport via PEP:Pyr PTS (rxn10184_c)
   Phosphoenolpyruvate [cytosol] + Sorbitol [extracellular] ⇌ Pyruvate [cytosol] + Sorbitol 6-phosphate [cytosol]
   Genes: 1226676_._3_._peg_._272

18. D-mannose transport via PEP:Pyr PTS (rxn05610_c)
   Phosphoenolpyruvate [cytosol] + D-Mannose [extracellular] ⇌ Pyruvate [cytosol] + D-mannose-6-phosphate [cytosol]
   Genes: 1226676_._3_._peg_._108 or (1226676_._3_._peg_._106 and 1226676_._3_._peg_._106 and 1226676_._3_._peg_._107 and 1226676_._3_._peg_._272)

19. D-glucose transport via PEP:Pyr PTS (rxn05226_c)
   D-Glucose [extracellular] + Phosphoenolpyruvate [cytosol] ⇌ Pyruvate [cytosol] + D-glucose-6-phosphate [cytosol]
   Genes: 1226676_._3_._peg_._272

20. trehalose transport via PEP:Pyr PTS (rxn02005_c)
   Phosphoenolpyruvate [cytosol] + TRHL [extracellular] ⇌ Pyruvate [cytosol] + Trehalose 6-phosphate [cytosol]
   Genes: 1226676_._3_._peg_._272 and 1226676_._3_._peg_._623 and 1226676_._3_._peg_._623

21. cellobiose transport via PEP:Pyr PTS (rxn05518_c)
   Phosphoenolpyruvate [cytosol] + CELB [extracellular] ⇌ Pyruvate [cytosol] + cellobiose 6-phoshate [cytosol]
   Genes: (1226676_._3_._peg_._130 or 1226676_._3_._peg_._1786 or 1226676_._3_._peg_._250 or 1226676_._3_._peg_._499 or 1226676_._3_._peg_._504 or 1226676_._3_._peg_._601 or 1226676_._3_._peg_._997) or 1226676_._3_._peg_._496

22. Cadmium-translocating P-type ATPase (rxn05516_c), EC 3.6.3.3, 3.6.3.46, 3.A.3.-.-
   H2O [cytosol] + ATP [cytosol] + Cd2+ [cytosol] → ADP [cytosol] + Phosphate [cytosol] + H+ [cytosol] + Cd2+ [extracellular]
   Genes: 1226676_._3_._peg_._1561 or 1226676_._3_._peg_._177

23. ATP phosphohydrolase (glycerol-3-phosphate-importing) (rxn05158_c), EC 3.6.3.20, 7.6.2.j
   H2O [cytosol] + ATP [cytosol] + Glycerol-3-phosphate [extracellular] → ADP [cytosol] + Phosphate [cytosol] + H+ [cytosol] + Glycerol-3-phosphate [cytosol]
   Genes: 1226676_._3_._peg_._1261 or 1226676_._3_._peg_._1259

24. H2Ot5 (rxn05319_c)
   H2O [cytosol] → H2O [extracellular]

25. oligopeptide-transporting ATPase (rxn05539_c), EC 3.6.3.23, 3.A.1.5.-
   H2O [cytosol] + ATP [cytosol] + Cys-Gly [extracellular] → ADP [cytosol] + Phosphate [cytosol] + H+ [cytosol] + Cys-Gly [cytosol]
   Genes: (1226676_._3_._peg_._1762 or 1226676_._3_._peg_._939) or (1226676_._3_._peg_._1760 or 1226676_._3_._peg_._937) or (1226676_._3_._peg_._1761 or 1226676_._3_._peg_._940) or (1226676_._3_._peg_._1027 or 1226676_._3_._peg_._1281 or 1226676_._3_._peg_._1555 or 1226676_._3_._peg_._1557 or 1226676_._3_._peg_._1756 or 1226676_._3_._peg_._1757 or 1226676_._3_._peg_._858 or 1226676_._3_._peg_._935 or 1226676_._3_._peg_._936 or 1226676_._3_._peg_._979 or 1226676_._3_._peg_._980)

26. Ammonia transport via diffusion (rxn05466_c)
   NH3 [extracellular] ⇌ NH3 [cytosol]
   Genes: 1226676_._3_._peg_._123

27. arginine/ornithine antiporter (rxn10131_c)
   L-Arginine [extracellular] + Ornithine [cytosol] ⇌ L-Arginine [cytosol] + Ornithine [extracellular]
   Genes: 1226676_._3_._peg_._656

28. oligopeptide-transporting ATPase (rxn05535_c), EC 3.6.3.23, 3.A.1.5.-
   H2O [cytosol] + ATP [cytosol] + Gly-Met [extracellular] → ADP [cytosol] + Phosphate [cytosol] + H+ [cytosol] + Gly-Met [cytosol]
   Genes: (1226676_._3_._peg_._1762 or 1226676_._3_._peg_._939) or (1226676_._3_._peg_._1760 or 1226676_._3_._peg_._937) or (1226676_._3_._peg_._1761 or 1226676_._3_._peg_._940) or (1226676_._3_._peg_._1027 or 1226676_._3_._peg_._1281 or 1226676_._3_._peg_._1555 or 1226676_._3_._peg_._1557 or 1226676_._3_._peg_._1756 or 1226676_._3_._peg_._1757 or 1226676_._3_._peg_._858 or 1226676_._3_._peg_._935 or 1226676_._3_._peg_._936 or 1226676_._3_._peg_._979 or 1226676_._3_._peg_._980)

29. phosphate-transporting ATPase (rxn05145_c), EC 3.6.3.27, 3.A.1.7.-, 7.3.2.1
   H2O [cytosol] + ATP [cytosol] + Phosphate [extracellular] ⇌ ADP [cytosol] + 2 Phosphate [cytosol] + H+ [cytosol]
   Genes: (1226676_._3_._peg_._22 or 1226676_._3_._peg_._23) and 1226676_._3_._peg_._19 and 1226676_._3_._peg_._20 and 1226676_._3_._peg_._21

30. nonpolar-amino-acid-transporting ATPase (rxn05219_c), EC 3.6.3.22
   H2O [cytosol] + ATP [cytosol] + L-Methionine [extracellular] → ADP [cytosol] + Phosphate [cytosol] + L-Methionine [cytosol] + H+ [cytosol]
   Genes: (1226676_._3_._peg_._1022 or 1226676_._3_._peg_._522) and 1226676_._3_._peg_._524

31. cytochrome oxidase bo3 (ubiquinol-8: 2.5 protons) (rxn10113_c)
   0.5 O2 [cytosol] + 2.5 H+ [cytosol] + Ubiquinol-8 [cytosol] → H2O [cytosol] + 2.5 H+ [extracellular] + Ubiquinone-8 [cytosol]
   Genes: 1226676_._3_._peg_._1235

32. zinc transport via ABC system (rxn05150_c), EC 3.A.1.15.-, 7.2.2.s
   H2O [cytosol] + ATP [cytosol] + Zn2+ [extracellular] → ADP [cytosol] + Phosphate [cytosol] + Zn2+ [cytosol] + H+ [cytosol]
   Genes: 1226676_._3_._peg_._1384

33. oligopeptide-transporting ATPase (rxn05533_c), EC 3.6.3.23, 3.A.1.5.-
   H2O [cytosol] + ATP [cytosol] + ala-L-asp-L [extracellular] → ADP [cytosol] + Phosphate [cytosol] + H+ [cytosol] + ala-L-asp-L [cytosol]
   Genes: (1226676_._3_._peg_._1762 or 1226676_._3_._peg_._939) or (1226676_._3_._peg_._1760 or 1226676_._3_._peg_._937) or (1226676_._3_._peg_._1761 or 1226676_._3_._peg_._940) or (1226676_._3_._peg_._1027 or 1226676_._3_._peg_._1281 or 1226676_._3_._peg_._1555 or 1226676_._3_._peg_._1557 or 1226676_._3_._peg_._1756 or 1226676_._3_._peg_._1757 or 1226676_._3_._peg_._858 or 1226676_._3_._peg_._935 or 1226676_._3_._peg_._936 or 1226676_._3_._peg_._979 or 1226676_._3_._peg_._980)

34. Gly-Phe ABC transporters (rxn12850_c), EC 3.A.1.5.-
   H2O [cytosol] + ATP [cytosol] + Gly-Phe [extracellular] → ADP [cytosol] + Phosphate [cytosol] + H+ [cytosol] + Gly-Phe [cytosol]
   Genes: (1226676_._3_._peg_._1762 or 1226676_._3_._peg_._939) or (1226676_._3_._peg_._1760 or 1226676_._3_._peg_._937) or (1226676_._3_._peg_._1761 or 1226676_._3_._peg_._940) or (1226676_._3_._peg_._1027 or 1226676_._3_._peg_._1281 or 1226676_._3_._peg_._1555 or 1226676_._3_._peg_._1557 or 1226676_._3_._peg_._1756 or 1226676_._3_._peg_._1757 or 1226676_._3_._peg_._858 or 1226676_._3_._peg_._935 or 1226676_._3_._peg_._936 or 1226676_._3_._peg_._979 or 1226676_._3_._peg_._980)

35. D-serine transport via proton symport (rxn05649_c), EC 2.A.3.1.-
   H+ [extracellular] + D-Serine [extracellular] ⇌ H+ [cytosol] + D-Serine [cytosol]
   Genes: 1226676_._3_._peg_._112 or 1226676_._3_._peg_._1508

36. 4-aminobutyrate/glutamate antiport (rxn10136_c)
   L-Glutamate [extracellular] + GABA [cytosol] ⇌ L-Glutamate [cytosol] + GABA [extracellular]
   Genes: 1226676_._3_._peg_._1631

37. SERt2 (rxn05307_c), EC 2.A.42.-.-
   L-Serine [extracellular] + H+ [extracellular] ⇌ L-Serine [cytosol] + H+ [cytosol]
   Genes: 1226676_._3_._peg_._112 or 1226676_._3_._peg_._1508

38. D-methionine transport via ABC system (rxn05183_c), EC 7.4.2.j
   H2O [cytosol] + ATP [cytosol] + D-Methionine [extracellular] → ADP [cytosol] + Phosphate [cytosol] + H+ [cytosol] + D-Methionine [cytosol]
   Genes: (1226676_._3_._peg_._1022 or 1226676_._3_._peg_._522) and 1226676_._3_._peg_._524

39. Gly-Cys ABC transporters (rxn12848_c), EC 3.A.1.5.-
   H2O [cytosol] + ATP [cytosol] + Gly-Cys [extracellular] → ADP [cytosol] + Phosphate [cytosol] + H+ [cytosol] + Gly-Cys [cytosol]
   Genes: (1226676_._3_._peg_._1762 or 1226676_._3_._peg_._939) or (1226676_._3_._peg_._1760 or 1226676_._3_._peg_._937) or (1226676_._3_._peg_._1761 or 1226676_._3_._peg_._940) or (1226676_._3_._peg_._1027 or 1226676_._3_._peg_._1281 or 1226676_._3_._peg_._1555 or 1226676_._3_._peg_._1557 or 1226676_._3_._peg_._1756 or 1226676_._3_._peg_._1757 or 1226676_._3_._peg_._858 or 1226676_._3_._peg_._935 or 1226676_._3_._peg_._936 or 1226676_._3_._peg_._979 or 1226676_._3_._peg_._980)

40. Xanthine ion-coupled transport (rxn05202_c), EC 2.A.40.-.-
   H+ [extracellular] + XAN [extracellular] ⇌ H+ [cytosol] + XAN [cytosol]
   Genes: 1226676_._3_._peg_._1797

41. oligopeptide-transporting ATPase (rxn05547_c), EC 3.6.3.23, 3.A.1.5.-
   H2O [cytosol] + ATP [cytosol] + Gly-Gln [extracellular] → ADP [cytosol] + Phosphate [cytosol] + H+ [cytosol] + Gly-Gln [cytosol]
   Genes: (1226676_._3_._peg_._1762 or 1226676_._3_._peg_._939) or (1226676_._3_._peg_._1760 or 1226676_._3_._peg_._937) or (1226676_._3_._peg_._1761 or 1226676_._3_._peg_._940) or (1226676_._3_._peg_._1027 or 1226676_._3_._peg_._1281 or 1226676_._3_._peg_._1555 or 1226676_._3_._peg_._1557 or 1226676_._3_._peg_._1756 or 1226676_._3_._peg_._1757 or 1226676_._3_._peg_._858 or 1226676_._3_._peg_._935 or 1226676_._3_._peg_._936 or 1226676_._3_._peg_._979 or 1226676_._3_._peg_._980)

42. riboflavin transport in via proton symport (rxn05645_c)
   H+ [extracellular] + Riboflavin [extracellular] ⇌ H+ [cytosol] + Riboflavin [cytosol]
   Genes: 1226676_._3_._peg_._577

43. ATP phosphohydrolase (disaccharide-importing) (rxn05608_c), EC 3.6.3.18
   H2O [cytosol] + ATP [cytosol] + Amylotriose [extracellular] → ADP [cytosol] + Phosphate [cytosol] + H+ [cytosol] + Amylotriose [cytosol]
   Genes: 1226676_._3_._peg_._1475

44. D-alanine transport via proton symport (rxn05494_c), EC 2.A.3.1.-
   H+ [extracellular] + D-Alanine [extracellular] ⇌ H+ [cytosol] + D-Alanine [cytosol]
   Genes: (1226676_._3_._peg_._112 or 1226676_._3_._peg_._1508) or (1226676_._3_._peg_._112 or 1226676_._3_._peg_._1508)

45. monosaccharide-transporting ATPase (rxn05549_c), EC 3.6.3.17
   H2O [cytosol] + ATP [cytosol] + Thyminose [extracellular] → ADP [cytosol] + Phosphate [cytosol] + H+ [cytosol] + Thyminose [cytosol]
   Genes: 1226676_._3_._peg_._1102 and 1226676_._3_._peg_._1103 and 1226676_._3_._peg_._1105

46. Maltose-ABC transport (rxn05170_c), EC 3.6.3.18, 3.6.3.19, 3.A.1.1.-
   H2O [cytosol] + ATP [cytosol] + Maltose [extracellular] → ADP [cytosol] + Phosphate [cytosol] + H+ [cytosol] + Maltose [cytosol]
   Genes: 1226676_._3_._peg_._1475

47. Gly-Try ABC transporters (rxn12851_c), EC 3.A.1.5.-
   H2O [cytosol] + ATP [cytosol] + Gly-Tyr [extracellular] → ADP [cytosol] + Phosphate [cytosol] + H+ [cytosol] + Gly-Tyr [cytosol]
   Genes: (1226676_._3_._peg_._1762 or 1226676_._3_._peg_._939) or (1226676_._3_._peg_._1760 or 1226676_._3_._peg_._937) or (1226676_._3_._peg_._1761 or 1226676_._3_._peg_._940) or (1226676_._3_._peg_._1027 or 1226676_._3_._peg_._1281 or 1226676_._3_._peg_._1555 or 1226676_._3_._peg_._1557 or 1226676_._3_._peg_._1756 or 1226676_._3_._peg_._1757 or 1226676_._3_._peg_._858 or 1226676_._3_._peg_._935 or 1226676_._3_._peg_._936 or 1226676_._3_._peg_._979 or 1226676_._3_._peg_._980)

48. ATP phosphohydrolase (ferric-ion-transporting) (rxn05195_c), EC 3.6.3.30, 7.2.2.e
   H2O [cytosol] + ATP [cytosol] + fe3 [extracellular] → ADP [cytosol] + Phosphate [cytosol] + H+ [cytosol] + fe3 [cytosol]

49. Proton sodium antiport (rxn05209_c)
   H+ [cytosol] + Na+ [extracellular] ⇌ H+ [extracellular] + Na+ [cytosol]
   Genes: 1226676_._3_._peg_._1531 or 1226676_._3_._peg_._1531

50. cobalt transport in/out via permease (no H+) (rxn10474_c)
   Co2+ [cytosol] ⇌ Co2+ [extracellular]
   Genes: 1226676_._3_._peg_._1256

51. L-methionine S-oxide transport via ABC system (rxn05613_c)
   H2O [cytosol] + ATP [cytosol] + L-Methionine S-oxide [extracellular] → ADP [cytosol] + Phosphate [cytosol] + H+ [cytosol] + L-Methionine S-oxide [cytosol]
   Genes: (1226676_._3_._peg_._1022 or 1226676_._3_._peg_._522) and 1226676_._3_._peg_._524

52. Mercury (Hg+2) ABC transporter (rxn10343_c)
   H2O [cytosol] + ATP [cytosol] + Hg2+ [cytosol] → ADP [cytosol] + Phosphate [cytosol] + H+ [cytosol] + Hg2+ [extracellular]
   Genes: 1226676_._3_._peg_._1561 or 1226676_._3_._peg_._177

53. oligopeptide-transporting ATPase (rxn05544_c), EC 3.6.3.23, 3.A.1.5.-
   H2O [cytosol] + ATP [cytosol] + Ala-Leu [extracellular] → ADP [cytosol] + Phosphate [cytosol] + H+ [cytosol] + Ala-Leu [cytosol]
   Genes: (1226676_._3_._peg_._1762 or 1226676_._3_._peg_._939) or (1226676_._3_._peg_._1760 or 1226676_._3_._peg_._937) or (1226676_._3_._peg_._1761 or 1226676_._3_._peg_._940) or (1226676_._3_._peg_._1027 or 1226676_._3_._peg_._1281 or 1226676_._3_._peg_._1555 or 1226676_._3_._peg_._1557 or 1226676_._3_._peg_._1756 or 1226676_._3_._peg_._1757 or 1226676_._3_._peg_._858 or 1226676_._3_._peg_._935 or 1226676_._3_._peg_._936 or 1226676_._3_._peg_._979 or 1226676_._3_._peg_._980)

54. oligopeptide-transporting ATPase (rxn05537_c), EC 3.6.3.23
   H2O [cytosol] + ATP [cytosol] + gly-asp-L [extracellular] → ADP [cytosol] + Phosphate [cytosol] + H+ [cytosol] + gly-asp-L [cytosol]
   Genes: (1226676_._3_._peg_._1762 or 1226676_._3_._peg_._939) or (1226676_._3_._peg_._1760 or 1226676_._3_._peg_._937) or (1226676_._3_._peg_._1761 or 1226676_._3_._peg_._940) or (1226676_._3_._peg_._1027 or 1226676_._3_._peg_._1281 or 1226676_._3_._peg_._1555 or 1226676_._3_._peg_._1557 or 1226676_._3_._peg_._1756 or 1226676_._3_._peg_._1757 or 1226676_._3_._peg_._858 or 1226676_._3_._peg_._935 or 1226676_._3_._peg_._936 or 1226676_._3_._peg_._979 or 1226676_._3_._peg_._980)

55. cytochrome oxidase bd (menaquinol-8: 2 protons) (rxn10806_c)
   0.5 O2 [cytosol] + 2 H+ [cytosol] + Menaquinol 8 [cytosol] → H2O [cytosol] + 2 H+ [extracellular] + Menaquinone 8 [cytosol]
   Genes: 1226676_._3_._peg_._1235

56. Hypoxanthine ion-coupled transport (rxn05201_c)
   H+ [extracellular] + HYXN [extracellular] ⇌ H+ [cytosol] + HYXN [cytosol]
   Genes: 1226676_._3_._peg_._1551 or 1226676_._3_._peg_._1553

57. Dipeptide transport via ABC system (gly-pro-L) (rxn05538_c), EC 3.A.1.5.-
   H2O [cytosol] + ATP [cytosol] + gly-pro-L [extracellular] → ADP [cytosol] + Phosphate [cytosol] + H+ [cytosol] + gly-pro-L [cytosol]
   Genes: (1226676_._3_._peg_._1762 or 1226676_._3_._peg_._939) or (1226676_._3_._peg_._1760 or 1226676_._3_._peg_._937) or (1226676_._3_._peg_._1761 or 1226676_._3_._peg_._940) or (1226676_._3_._peg_._1027 or 1226676_._3_._peg_._1281 or 1226676_._3_._peg_._1555 or 1226676_._3_._peg_._1557 or 1226676_._3_._peg_._1756 or 1226676_._3_._peg_._1757 or 1226676_._3_._peg_._858 or 1226676_._3_._peg_._935 or 1226676_._3_._peg_._936 or 1226676_._3_._peg_._979 or 1226676_._3_._peg_._980)

58. maltohexaose transport via ABC system (rxn10174_c)
   H2O [cytosol] + ATP [cytosol] + Maltohexaose [extracellular] → ADP [cytosol] + Phosphate [cytosol] + H+ [cytosol] + Maltohexaose [cytosol]
   Genes: 1226676_._3_._peg_._1475

59. Gly-Leu ABC transporters (rxn12849_c), EC 3.A.1.5.-
   H2O [cytosol] + ATP [cytosol] + Gly-Leu [extracellular] → ADP [cytosol] + Phosphate [cytosol] + H+ [cytosol] + Gly-Leu [cytosol]
   Genes: (1226676_._3_._peg_._1762 or 1226676_._3_._peg_._939) or (1226676_._3_._peg_._1760 or 1226676_._3_._peg_._937) or (1226676_._3_._peg_._1761 or 1226676_._3_._peg_._940) or (1226676_._3_._peg_._1027 or 1226676_._3_._peg_._1281 or 1226676_._3_._peg_._1555 or 1226676_._3_._peg_._1557 or 1226676_._3_._peg_._1756 or 1226676_._3_._peg_._1757 or 1226676_._3_._peg_._858 or 1226676_._3_._peg_._935 or 1226676_._3_._peg_._936 or 1226676_._3_._peg_._979 or 1226676_._3_._peg_._980)

60. O2 transport via diffusion (rxn05468_c)
   O2 [extracellular] ⇌ O2 [cytosol]

61. Dipeptide transport via ABC system (gly-glu) (rxn05534_c)
   H2O [cytosol] + ATP [cytosol] + gly-glu-L [extracellular] → ADP [cytosol] + Phosphate [cytosol] + H+ [cytosol] + gly-glu-L [cytosol]
   Genes: (1226676_._3_._peg_._1762 or 1226676_._3_._peg_._939) or (1226676_._3_._peg_._1760 or 1226676_._3_._peg_._937) or (1226676_._3_._peg_._1761 or 1226676_._3_._peg_._940) or (1226676_._3_._peg_._1027 or 1226676_._3_._peg_._1281 or 1226676_._3_._peg_._1555 or 1226676_._3_._peg_._1557 or 1226676_._3_._peg_._1756 or 1226676_._3_._peg_._1757 or 1226676_._3_._peg_._858 or 1226676_._3_._peg_._935 or 1226676_._3_._peg_._936 or 1226676_._3_._peg_._979 or 1226676_._3_._peg_._980)

62. oligopeptide-transporting ATPase (rxn05540_c), EC 3.6.3.23, 3.A.1.5.-
   H2O [cytosol] + ATP [cytosol] + Ala-Gln [extracellular] → ADP [cytosol] + Phosphate [cytosol] + H+ [cytosol] + Ala-Gln [cytosol]
   Genes: (1226676_._3_._peg_._1762 or 1226676_._3_._peg_._939) or (1226676_._3_._peg_._1760 or 1226676_._3_._peg_._937) or (1226676_._3_._peg_._1761 or 1226676_._3_._peg_._940) or (1226676_._3_._peg_._1027 or 1226676_._3_._peg_._1281 or 1226676_._3_._peg_._1555 or 1226676_._3_._peg_._1557 or 1226676_._3_._peg_._1756 or 1226676_._3_._peg_._1757 or 1226676_._3_._peg_._858 or 1226676_._3_._peg_._935 or 1226676_._3_._peg_._936 or 1226676_._3_._peg_._979 or 1226676_._3_._peg_._980)

63. Uracil permease (rxn05197_c), EC 2.A.40.-.-
   H+ [extracellular] + Uracil [extracellular] ⇌ H+ [cytosol] + Uracil [cytosol]
   Genes: 1226676_._3_._peg_._197

64. ATP phosphohydrolase (polar-amino-acid-importing) (rxn05155_c), EC 3.6.3.21, 7.4.2.1
   H2O [cytosol] + ATP [cytosol] + L-Glutamine [extracellular] → ADP [cytosol] + Phosphate [cytosol] + L-Glutamine [cytosol] + H+ [cytosol]
   Genes: 1226676_._3_._peg_._212

65. Dipeptide transport via ABC system (met-ala) (rxn05536_c), EC 3.A.1.5.-
   H2O [cytosol] + ATP [cytosol] + met-L-ala-L [extracellular] → ADP [cytosol] + Phosphate [cytosol] + H+ [cytosol] + met-L-ala-L [cytosol]
   Genes: (1226676_._3_._peg_._1762 or 1226676_._3_._peg_._939) or (1226676_._3_._peg_._1760 or 1226676_._3_._peg_._937) or (1226676_._3_._peg_._1761 or 1226676_._3_._peg_._940) or (1226676_._3_._peg_._1027 or 1226676_._3_._peg_._1281 or 1226676_._3_._peg_._1555 or 1226676_._3_._peg_._1557 or 1226676_._3_._peg_._1756 or 1226676_._3_._peg_._1757 or 1226676_._3_._peg_._858 or 1226676_._3_._peg_._935 or 1226676_._3_._peg_._936 or 1226676_._3_._peg_._979 or 1226676_._3_._peg_._980)

66. Dipeptide transport via ABC system (gly-asn) (rxn05546_c), EC 3.A.1.5.-
   H2O [cytosol] + ATP [cytosol] + gly-asn-L [extracellular] → ADP [cytosol] + Phosphate [cytosol] + H+ [cytosol] + gly-asn-L [cytosol]
   Genes: (1226676_._3_._peg_._1762 or 1226676_._3_._peg_._939) or (1226676_._3_._peg_._1760 or 1226676_._3_._peg_._937) or (1226676_._3_._peg_._1761 or 1226676_._3_._peg_._940) or (1226676_._3_._peg_._1027 or 1226676_._3_._peg_._1281 or 1226676_._3_._peg_._1555 or 1226676_._3_._peg_._1557 or 1226676_._3_._peg_._1756 or 1226676_._3_._peg_._1757 or 1226676_._3_._peg_._858 or 1226676_._3_._peg_._935 or 1226676_._3_._peg_._936 or 1226676_._3_._peg_._979 or 1226676_._3_._peg_._980)

67. Potassium uptake (rxn05206_c), EC 1.A.1.-.-
   K+ [extracellular] ⇌ K+ [cytosol]
   Genes: 1226676_._3_._peg_._83

68. oligopeptide-transporting ATPase (rxn05543_c), EC 3.6.3.23, 3.A.1.5.-
   H2O [cytosol] + ATP [cytosol] + Ala-His [extracellular] → ADP [cytosol] + Phosphate [cytosol] + H+ [cytosol] + Ala-His [cytosol]
   Genes: (1226676_._3_._peg_._1762 or 1226676_._3_._peg_._939) or (1226676_._3_._peg_._1760 or 1226676_._3_._peg_._937) or (1226676_._3_._peg_._1761 or 1226676_._3_._peg_._940) or (1226676_._3_._peg_._1027 or 1226676_._3_._peg_._1281 or 1226676_._3_._peg_._1555 or 1226676_._3_._peg_._1557 or 1226676_._3_._peg_._1756 or 1226676_._3_._peg_._1757 or 1226676_._3_._peg_._858 or 1226676_._3_._peg_._935 or 1226676_._3_._peg_._936 or 1226676_._3_._peg_._979 or 1226676_._3_._peg_._980)

69. thiamine transport via ABC system (rxn05177_c), EC 7.6.2.p
   H2O [cytosol] + ATP [cytosol] + Thiamin [extracellular] → ADP [cytosol] + Phosphate [cytosol] + H+ [cytosol] + Thiamin [cytosol]
   Genes: 1226676_._3_._peg_._1660 and 1226676_._3_._peg_._1661

70. CO2 transporter via diffusion (rxn05467_c)
   CO2 [extracellular] ⇌ CO2 [cytosol]

71. ATP phosphohydrolase (polar-amino-acid-importing) (rxn05154_c), EC 3.6.3.21, 3.A.1.3.-
   H2O [cytosol] + ATP [cytosol] + L-Arginine [extracellular] → ADP [cytosol] + Phosphate [cytosol] + L-Arginine [cytosol] + H+ [cytosol]

72. sulfate transport in via proton symport (rxn05651_c), EC 2.A.53.-.-
   Sulfate [extracellular] + H+ [extracellular] → Sulfate [cytosol] + H+ [cytosol]

73. S-Adenosyl-L-homocysteine transporter (rxn13778_c)
   S-Ribosylhomocysteine [cytosol] → S-Ribosylhomocysteine [extracellular]

74. chlorideion transport out via diffusion (rxn10473_c)
   Cl- [extracellular] → Cl- [cytosol]

75. calcium transport in/out via proton antiporter (rxn05514_c), EC 2.A.19.-.-
   Ca2+ [extracellular] + H+ [cytosol] → Ca2+ [cytosol] + H+ [extracellular]

76. manganese transport in via proton symport (rxn05618_c), EC 2.A.55.-.-
   Mn2+ [extracellular] + H+ [extracellular] → Mn2+ [cytosol] + H+ [cytosol]

77. Octadecanoate transport via proton symport (rxn10161_c)
   H+ [extracellular] + ocdca [extracellular] → H+ [cytosol] + ocdca [cytosol]

78. nonpolar-amino-acid-transporting ATPase (rxn05168_c), EC 3.6.3.22
   H2O [cytosol] + ATP [cytosol] + L-Valine [extracellular] → ADP [cytosol] + Phosphate [cytosol] + H+ [cytosol] + L-Valine [cytosol]

79. Menaquinone transport (rxn12664_c)
   Menaquinone 7 [extracellular] → Menaquinone 7 [cytosol]

80. Transport of putrescine, extracellular (rxn05687_c)
   H+ [extracellular] + Putrescine [extracellular] → H+ [cytosol] + Putrescine [cytosol]

81. Pantothenate sodium symporter (rxn10180_c)
   PAN [extracellular] + Na+ [extracellular] → PAN [cytosol] + Na+ [cytosol]

82. Heme transport via ABC system (rxn05148_c)
   H2O [cytosol] + ATP [cytosol] + Heme [extracellular] → ADP [cytosol] + Phosphate [cytosol] + Heme [cytosol] + H+ [cytosol]

83. nonpolar-amino-acid-transporting ATPase (rxn05179_c), EC 3.6.3.22
   H2O [cytosol] + ATP [cytosol] + L-Isoleucine [extracellular] → ADP [cytosol] + Phosphate [cytosol] + H+ [cytosol] + L-Isoleucine [cytosol]

84. NMN permease (rxn10181_c)
   Nicotinamide ribonucleotide [extracellular] → Nicotinamide ribonucleotide [cytosol]

85. L-tryptophan transport in via proton symport (rxn05663_c), EC 2.A.3.1.-
   L-Tryptophan [extracellular] + H+ [extracellular] → L-Tryptophan [cytosol] + H+ [cytosol]

86. spermidine transport via ABC system (rxn05175_c), EC 3.6.3.31
   H2O [cytosol] + ATP [cytosol] + Spermidine [extracellular] → ADP [cytosol] + Phosphate [cytosol] + H+ [cytosol] + Spermidine [cytosol]

87. ATP phosphohydrolase (polar-amino-acid-importing) (rxn05151_c), EC 3.6.3.21
   H2O [cytosol] + ATP [cytosol] + L-Lysine [extracellular] → ADP [cytosol] + Phosphate [cytosol] + L-Lysine [cytosol] + H+ [cytosol]

88. folate transport via proton simport (rxn05255_c)
   H+ [extracellular] + Folate [extracellular] → H+ [cytosol] + Folate [cytosol]

89. M-diaminopimelic acid ABC transport (rxn10145_c), EC 7.4.2.-
   H2O [cytosol] + ATP [cytosol] + meso-2,6-Diaminopimelate [extracellular] → ADP [cytosol] + Phosphate [cytosol] + H+ [cytosol] + meso-2,6-Diaminopimelate [cytosol]

90. Copper transport via ABC system (rxn10481_c)
   H2O [cytosol] + ATP [cytosol] + Cu2+ [extracellular] → ADP [cytosol] + Phosphate [cytosol] + Cu2+ [cytosol] + H+ [cytosol]
   Genes: 1226676_._3_._peg_._1561 or 1226676_._3_._peg_._177

91. Copper-transporting ATPase (rxn05528_c), EC 3.6.3.-, 3.6.3.4, 3.A.3.-.-
   H2O [cytosol] + ATP [cytosol] + Cu2+ [cytosol] → ADP [cytosol] + Phosphate [cytosol] + Cu2+ [extracellular] + H+ [cytosol]
   Genes: 1226676_._3_._peg_._1561 or 1226676_._3_._peg_._177

92. Mg2+-importing ATPase (rxn10571_c), EC 3.6.3.2, 7.2.2.m
   H2O [cytosol] + ATP [cytosol] + Mg [extracellular] → ADP [cytosol] + Phosphate [cytosol] + H+ [cytosol] + Mg [cytosol]

93. magnesium transport in/out via permease (no H+) (rxn05616_c), EC 1.A.35.-.-
   Mg [cytosol] ⇌ Mg [extracellular]
   Genes: 1226676_._3_._peg_._1256

94. monosaccharide-transporting ATPase (rxn05160_c), EC 3.6.3.17
   H2O [cytosol] + ATP [cytosol] + D-Ribose [extracellular] → ADP [cytosol] + Phosphate [cytosol] + H+ [cytosol] + D-Ribose [cytosol]
   Genes: 1226676_._3_._peg_._1102 and 1226676_._3_._peg_._1103 and 1226676_._3_._peg_._1105

95. D-ribose transport out via ABC system (rxn05644_c), EC 3.A.1.2.-
   H2O [cytosol] + ATP [cytosol] + D-Ribose [cytosol] → ADP [cytosol] + Phosphate [cytosol] + H+ [cytosol] + D-Ribose [extracellular]
   Genes: 1226676_._3_._peg_._1102 and 1226676_._3_._peg_._1103 and 1226676_._3_._peg_._1105